Cryptococcus_gattii_nt_10_gca_000935105.Cryp_gatt_NT-10_V1-O--161.4899768061569 (zoey-rw/soil_microbe_GEMs): Purine metabolism
Organism: Cryptococcus gattii
11 reactions and 4 genes.
The model file names no subsystems; reactions are grouped by the subsystem or pathway that their identifiers have in BiGG, VMH, KEGG or MetaCyc, so a group may be only a fragment of its pathway.

1. Deoxyguanosine:orthophosphate ribosyltransferase (2.4.2.1|2.4.2.4) (UF01121_C)
   2'-deoxyguanosine + hydrogenphosphate -> 2-deoxy-alpha-D-ribose 1-phosphate(2-) + guanine  (cytosol)

2. Xanthosine ribohydrolase (3.2.2.1) (UF01739_C)
   water + xanthosine <-> D-ribose + 9H-xanthine  (cytosol)

3. Guanosine ribohydrolase (3.2.2.1|3.2.2.8) (UF01741_C)
   guanosine + water -> guanine + D-ribose  (cytosol)

4. ATP:adenosine 5'-phosphotransferase (2.7.1.20|2.7.1.74) (UF01315_C)
   adenosine + ATP(4-) <-> ADP(3-) + AMP(2-) + H+  (cytosol)
   Genes: KJD99465

5. ATP:ADP phosphotransferase (2.7.4.6) (UF01447_CM)
   ADP(3-) [cytosol] + ATP(4-) [mitochondrion] + H+ [mitochondrion] -> ADP(3-) [mitochondrion] + ATP(4-) [cytosol] + H+ [mitochondrion]
   Genes: KJE00306

6. ATP:AMP phosphotransferase (2.7.4.3) (UF01424_C)
   AMP(2-) + ATP(4-) -> 2 ADP(3-)  (cytosol)
   Genes: KJE00640

7. ATP:GDP phosphotransferase (2.7.4.6) (UF01448_C)
   ATP(4-) + GDP(3-) <-> ADP(3-) + GTP(4-)  (cytosol)
   Genes: KJE00306

8. ATP:dGDP phosphotransferase (2.7.4.6) (UF01453_C)
   ATP(4-) + dGDP(3-) <-> ADP(3-) + dGTP(4-)  (cytosol)
   Genes: KJE00306

9. ATP:dADP phosphotransferase (2.7.4.6) (UF01456_C)
   ATP(4-) + dADP(3-) <-> ADP(3-) + dATP(4-)  (cytosol)
   Genes: KJE00306

10. ATP:GMP phosphotransferase (2.7.4.8) (UF01459_C)
   ATP(4-) + GMP(2-) -> ADP(3-) + GDP(3-)  (cytosol)
   Genes: KJD99769

11. ATP:dGMP phosphotransferase (2.7.4.8|2.7.4.12) (UF01460_C)
   ATP(4-) + dGMP(2-) -> ADP(3-) + dGDP(3-)  (cytosol)
   Genes: KJD99769

Genes: KJD99465, KJE00640, KJE00306, KJD99769